FNED7-bin-3_model_KBase_model (celawson87/reverseEcology): genome-scale metabolic model of an organism or community that the file does not name
File FNED7-bin-3.xml in the GitHub repository celawson87/reverseEcology.

The model has 1230 reactions, 1409 metabolites and 764 genes. Metabolites by compartment: cytosol_0 1245, extracellular_0 164.
The model file names no subsystems; reactions are grouped by the subsystem or pathway that their identifiers have in BiGG, VMH, KEGG or MetaCyc, so a group may be only a fragment of its pathway.

Subsystems (reactions, genes):
- Reactions with no subsystem: 317, 283
- Transport: 95, 110
- Exchange and demand reactions: 83, 0
- Purine metabolism: 55, 45
- Pyrimidine metabolism: 37, 36
- Arginine and proline metabolism: 33, 36
- Glycine, serine and threonine metabolism: 26, 38
- Fatty acid biosynthesis: 25, 23
- Glycolysis / Gluconeogenesis: 20, 43
- Valine, leucine and isoleucine degradation: 18, 10
- Fatty acid elongation: 18, 5
- Histidine metabolism: 17, 30
- Phenylalanine, tyrosine and tryptophan biosynthesis: 17, 19
- Porphyrin and chlorophyll metabolism: 16, 17
- Alanine, aspartate and glutamate metabolism: 16, 22
- Pentose phosphate pathway: 14, 23
- Propanoate metabolism: 13, 14
- Pantothenate and CoA biosynthesis: 13, 13
- Nicotinate and nicotinamide metabolism: 13, 13
- Folate biosynthesis: 12, 8
- Cysteine and methionine metabolism: 12, 16
- Terpenoid backbone biosynthesis: 12, 10
- Glyoxylate and dicarboxylate metabolism: 12, 15
- Vitamin B6 metabolism: 11, 8
- Fructose and mannose metabolism: 10, 13
- Pentose and glucuronate interconversions: 10, 22
- Valine, leucine and isoleucine biosynthesis: 10, 6
- Naphthalene degradation: 10, 8
- Galactose metabolism: 10, 11
- Citrate cycle (TCA cycle): 9, 8
- Amino sugar and nucleotide sugar metabolism: 9, 11
- Tyrosine metabolism: 9, 14
- Riboflavin metabolism: 8, 5
- Glycerophospholipid metabolism: 8, 11
- Anthocyanin biosynthesis: 8, 2
- Peptidoglycan biosynthesis: 7, 7
- Starch and sucrose metabolism: 7, 8
- Tryptophan metabolism: 7, 6
- beta-Alanine metabolism: 7, 17
- Inositol phosphate metabolism: 7, 8
- Ubiquinone and other terpenoid-quinone biosynthesis: 7, 10
- Streptomycin biosynthesis: 6, 9
- Lysine degradation: 6, 5
- Lysine biosynthesis: 6, 5
- Fatty Acid Degradation: 6, 11
- One carbon pool by folate: 6, 4
- Pyruvate metabolism: 5, 6
- Carotenoid biosynthesis: 5, 3
- Phenylalanine metabolism: 5, 6
- Taurine and hypotaurine metabolism: 5, 6
- Glycerolipid metabolism: 5, 16
- Benzoate degradation: 4, 3
- Methane metabolism: 4, 6
- Phenylpropanoid biosynthesis: 4, 1
- Ascorbate and aldarate metabolism: 4, 3
- Geraniol degradation: 4, 2
- Retinol metabolism: 4, 5
- D-Glutamine and D-glutamate metabolism: 4, 5
- Sphingolipid metabolism: 3, 3
- alpha-Linolenic acid metabolism: 3, 1
- Polycyclic aromatic hydrocarbon degradation: 3, 4
- Chlorocyclohexane and chlorobenzene degradation: 3, 4
- Butanoate metabolism: 3, 7
- Chloroalkane and chloroalkene degradation: 3, 5
- Drug metabolism - cytochrome P450: 3, 4
- Glutathione metabolism: 3, 11
- Limonene and pinene degradation: 2, 1
- Carbon fixation pathways in prokaryotes: 2, 5
- Carbon fixation in photosynthetic organisms: 2, 6
- Primary bile acid biosynthesis: 2, 1
- Arachidonic acid metabolism: 2, 1
- Ether lipid metabolism: 2, 1
- D-Arginine and D-ornithine metabolism: 2, 1
- Xylene degradation: 2, 1
- Styrene degradation: 2, 2
- sophoraflavanone G biosynthesis: 2, 2
- Steroid biosynthesis: 2, 2
- aerobic respiration I (cytochrome c): 2, 5
- Thiamine metabolism: 2, 2
- Zeatin biosynthesis: 2, 1
- long-chain fatty acid activation: 2, 4
- Drug metabolism - other enzymes: 2, 2
- superpathway of purines degradation in plants: 1, 1
- (aminomethyl)phosphonate degradation: 1, 1
- kievitone detoxification: 1, 1
- Phosphonate and phosphinate metabolism: 1, 1
- fructan biosynthesis: 1, 1
- citrate lyase activation: 1, 2
- catechol degradation to beta-ketoadipate: 1, 1
- Clavulanic acid biosynthesis: 1, 1
- Aminobenzoate degradation: 1, 1
- acetyl-CoA fermentation to butanoate II: 1, 1
- Lipoic acid metabolism: 1, 1
- Indole alkaloid biosynthesis: 1, 1
- superoxide radicals degradation: 1, 1
- superpathway of chorismate metabolism: 1, 1
- TCA cycle VII (acetate-producers): 1, 1
- Nitrogen metabolism: 1, 2
- Dioxin degradation: 1, 3
- heterolactic fermentation: 1, 1
- ATP biosynthesis: 1, 5
- D-Alanine metabolism: 1, 4
- Caprolactam degradation: 1, 1
- Lipopolysaccharide biosynthesis: 1, 1
- lactose degradation II: 1, 1
- acetoin degradation: 1, 1
- Toluene degradation: 1, 1
- Cyanoamino acid metabolism: 1, 3
- ophiobolin F biosynthesis: 1, 1
- enterobacterial common antigen biosynthesis: 1, 1
- Metabolism of xenobiotics by cytochrome P450: 1, 4
- L-methionine salvage from L-homocysteine: 1, 1
- L-lysine biosynthesis V: 1, 1
- Sesquiterpenoid and triterpenoid biosynthesis: 1, 1
- Atrazine degradation: 1, 2
- superpathway of cytosolic glycolysis (plants), pyruvate dehydrogenase and TCA cycle: 1, 1
- trehalose biosynthesis I: 1, 1
- arsenic detoxification (mammals): 1, 1
- superpathway of histidine, purine, and pyrimidine biosynthesis: 1, 1
- Sulfur metabolism: 1, 1
- sedoheptulose bisphosphate bypass: 1, 1
- Polyketide sugar unit biosynthesis: 1, 1
- Glycosphingolipid biosynthesis - ganglio series: 1, 1
- pentose phosphate pathway (oxidative branch) I: 1, 1
- 2'-deoxymugineic acid phytosiderophore biosynthesis: 1, 1

Biomass reaction GramPositiveBiomass auto biomass: 0.00793966 Cu2+ + 0.00858713 Isoheptadecanoylcardiolipin (B. subtilis) + 0.00180606 Stearoyllipoteichoic acid (n=24), linked, D-alanine substituted + 0.0282247 UTP + 0.00793966 Cl- + 0.148326 L-Aspartate + 0.00793966 Mg + 0.00793966 Putrescine + 0.00858713 Diisoheptadecanoylphosphatidylglycerol + 0.00793966 K+ + 0.00858713 Dianteisoheptadecanoylphosphatidylethanolamine + 0.00793966 Riboflavin + 0.00180606 glycerol teichoic acid (n=45), linked, glucose substituted + 0.00793966 NAD + 0.00858713 Dianteisoheptadecanoylphosphatidylglycerol + 0.34746 L-Leucine + 0.0134367 TTP + 0.00858713 Anteisoheptadecanoylcardiolipin (B. subtilis) + 0.00180606 Stearoyllipoteichoic acid (n=24), linked, N-acetyl-D-glucosamine + 0.00858713 Phosphatidylglycerol dioctadecanoyl + 0.00793966 Fe2+ + 0.00180606 Stearoyllipoteichoic acid (n=24), linked, unsubstituted + 0.00858713 Stearoylcardiolipin (B. subtilis) + 0.00180606 Peptidoglycan polymer (n subunits) + 0.0261242 CTP + 0.00793966 fe3 + 0.307716 L-Valine + 0.11104 L-Tyrosine + 0.0544956 L-Tryptophan + 41.2914 ATP + 0.00180606 Stearoyllipoteichoic acid (n=24), linked, glucose substituted + 0.00793966 2-Demethylmenaquinone 8 + 0.00180606 Isoheptadecanoyllipoteichoic acid (n=24), linked, N-acetyl-D-glucosamine + 0.00180606 Anteisoheptadecanoyllipoteichoic acid (n=24), linked, D-alanine substituted + 0.323695 L-Lysine + 0.00793966 Sulfate + 0.0819482 L-Histidine + 0.00793966 GSH + 0.267561 L-Alanine + 0.00793966 Ubiquinone-8 + DNA replication + 0.00180606 glycerol teichoic acid (n=45), linked, unsubstituted + 0.00793966 Zn2+ + 0.00793966 TPP + 0.0134367 dGTP + 0.00180606 glycerol teichoic acid (n=45), linked, D-ala substituted + 0.00793966 NADP + 0.113498 L-Methionine + 0.00793966 Mn2+ + 0.00793966 Heme + 0.0424026 GTP + 0.056954 L-Cysteine + 0.00793966 Tetrahydrofolate + 0.00180606 Isoheptadecanoyllipoteichoic acid (n=24), linked, unsubstituted + 0.216753 L-Serine + 0.270429 L-Isoleucine + 0.409331 Glycine + 0.00793966 Pyridoxal phosphate + 0.0134367 dATP + 0.00793966 S-Adenosyl-L-methionine + 0.00180606 tcam + 0.00180606 Anteisoheptadecanoyllipoteichoic acid (n=24), linked, unsubstituted + 0.00180606 Isoheptadecanoyllipoteichoic acid (n=24), linked, glucose substituted + 0.00180606 Anteisoheptadecanoyllipoteichoic acid (n=24), linked, glucose substituted + 0.00793966 Calomide + 0.261005 L-Glutamate + 0.193398 L-Arginine + 0.261005 L-Glutamine + RNA transcription + 0.00858713 Diisoheptadecanoylphosphatidylethanolamine + 0.00180606 Isoheptadecanoyllipoteichoic acid (n=24), linked, D-alanine substituted + 0.00793966 Siroheme + 41.257 H+ + 0.00793966 CoA + 0.0134367 dCTP + 0.00793966 Ca2+ + 0.186842 L-Threonine + 0.00793966 FAD + 0.00858713 phosphatidylethanolamine dioctadecanoyl + 0.161028 L-Proline + 0.00793966 Spermidine + Protein biosynthesis + 0.00180606 Bactoprenyl diphosphate + 0.00793966 Menaquinone 8 + 0.00793966 10-Formyltetrahydrofolate + 0.148326 L-Asparagine + 0.00793966 ACP + 0.00793966 Co2+ + 0.176189 L-Phenylalanine + 0.00180606 Anteisoheptadecanoyllipoteichoic acid (n=24), linked, N-acetyl-D-glucosamine + 0.00793966 5-Methyltetrahydrofolate => 0.00793966 apo-ACP + 41.257 ADP + 0.184893 PPi + 0.00793966 Cobinamide + 0.00793966 Dimethylbenzimidazole + Biomass + 0.00722423 Peptidoglycan polymer (n-1 subunits) + 45.354 H2O + 41.2491 Phosphate